Anaplerotic Reactions in an organism or community that the file does not name
Subsystem of SRR9206171.asm1 (Gibbons-Lab/2021_microbiome_course_data), a genome-scale metabolic model of an organism or community that the file does not name. It holds 5 reactions and 5 genes.
The model file names no subsystems; reactions are grouped by the subsystem or pathway that their identifiers have in BiGG, VMH, KEGG or MetaCyc, so a group may be only a fragment of its pathway.

1. Malic enzyme (NAD), EC 1.1.1.38, 1.1.1.39
   L-Malate + Nicotinamide adenine dinucleotide => CO2 + Nicotinamide adenine dinucleotide - reduced + Pyruvate  (cytosol)
   Genes: k141_26_45

2. Malic enzyme (NADP), EC 1.1.1.40
   L-Malate + Nicotinamide adenine dinucleotide phosphate => CO2 + Nicotinamide adenine dinucleotide phosphate - reduced + Pyruvate  (cytosol)
   Genes: k141_26_45

3. Inorganic diphosphatase, EC 3.6.1.1
   H2O + Diphosphate => H+ + 2 Phosphate  (cytosol)
   Genes: k141_34_46 or k141_47_63 or k141_50_63

4. Inorganic triphosphatase, EC 3.6.1.25
   H2O + Inorganic triphosphate => H+ + Phosphate + Diphosphate  (cytosol)
   Genes: k141_50_63

5. Phosphoenolpyruvate carboxykinase, EC 4.1.1.49
   ATP + Oxaloacetate => ADP + CO2 + Phosphoenolpyruvate  (cytosol)
   Genes: k141_30_74